SR_RA (itsamit/BovineGut): Tyrosine metabolism
Organism: an organism or community that the file does not name
5 reactions and 5 genes.
The model file names no subsystems; reactions are grouped by the subsystem or pathway that their identifiers have in BiGG, VMH, KEGG or MetaCyc, so a group may be only a fragment of its pathway.

1. S-Adenosyl-L-methionine:tyramine N-methyltransferase, EC 2.1.1.27
   Tyramine + S-Adenosyl-L-methionine ⇌ S-Adenosyl-homocysteine + N-Methyltyramine + H+  (c0sr)
   Genes: fig|6666666.1104745.peg.2425

2. 3,4-Dihydroxyphenylethyleneglycol:NAD+ oxidoreductase, EC 1.1.1.1
   3,4-Dihydroxyphenylethyleneglycol + NAD ⇌ 3,4-Dihydroxymandelaldehyde + NADH + H+  (c0sr)
   Genes: fig|6666666.1104745.peg.243

3. L tyrosine phenol lyase deaminating pyruvate forming, EC 4.1.99.2
   H2O + L-Tyrosine → NH3 + Phenol + Pyruvate  (c0sr)
   Genes: unknown gene

4. 3,4-Dihydroxyphenylethyleneglycol:NAD+ oxidoreductase, EC 1.1.1.1
   3,4-Dihydroxyphenylethyleneglycol + NAD ⇌ 3,4-Dihydroxymandelaldehyde + NADH + H+  (c0ra)
   Genes: fig|6666666.1104744.peg.3680 or fig|6666666.1104744.peg.3371 or fig|6666666.1104744.peg.3437

5. L-tyrosine phenol-lyase (deaminating; pyruvate-forming), EC 4.1.99.2
   H2O + L-Tyrosine → NH3 + Pyruvate + Phenol  (c0ra)